output_orthofinder_from_IAI1 (PaulineGHG/aucomana): gluconeogenesis I
Organism: an organism or community that the file does not name
13 reactions and 18 genes.

1. malate dehydrogenase, (decarboxylating, NAD-requiring) (malic enzyme)
   (S)-malate + NAD+ => pyruvate + CO2 + NADH  (cytosol)
   Genes: EcHS_A1564

2. phosphoenolpyruvate synthase
   H2O + ATP + pyruvate <=> 2 H+ + phosphate + phosphoenolpyruvate + AMP  (cytosol)
   Genes: EcHS_A1781

3. enolase
   2-phospho-D-glycerate <=> H2O + phosphoenolpyruvate  (cytosol)
   Genes: (EcHS_A1654) or (EcHS_A2923)

4. phosphoglycero mutase III, cofactor-independent
   2-phospho-D-glycerate <=> 3-phospho-D-glycerate  (cytosol)
   Genes: (EcHS_A3824) or (EcHS_A0809)

5. phosphoglycerate kinase
   3-phospho-D-glycerate + ATP <=> 3-phospho-D-glyceroyl phosphate + ADP  (cytosol)
   Genes: EcHS_A3084

6. glyceraldehyde-3-phosphate dehydrogenase C
   D-glyceraldehyde 3-phosphate + phosphate + NAD+ <=> H+ + 3-phospho-D-glyceroyl phosphate + NADH  (cytosol)
   Genes: (EcHS_A1864) or (EcHS_A1499)

7. fructose-bisphosphate aldolase, class II
   β-D-fructose 1,6-bisphosphate <=> glycerone phosphate + D-glyceraldehyde 3-phosphate  (cytosol)
   Genes: (EcHS_A3083) or (EcHS_A2233)

8. triosephosphate isomerase
   D-glyceraldehyde 3-phosphate <=> glycerone phosphate  (cytosol)
   Genes: EcHS_A4150

9. fructose 1,6-bisphosphatase II
   β-D-fructose 1,6-bisphosphate + H2O => phosphate + β-D-fructofuranose 6-phosphate  (cytosol)
   Genes: (EcHS_A4156) or (EcHS_A4485)

10. glucosephosphate isomerase
   D-glucopyranose 6-phosphate <=> β-D-fructofuranose 6-phosphate  (cytosol)
   Genes: EcHS_A4264

11. malate dehydrogenase, NAD(P)-binding
   (S)-malate + NAD+ <=> oxaloacetate + NADH + H+  (cytosol)
   Genes: (EcHS_A3425) or (EcHS_A1564)

12. phosphoenolpyruvate carboxykinase
   oxaloacetate + ATP => phosphoenolpyruvate + ADP + CO2  (cytosol)
   Genes: EcHS_A3600

13. putative fused malic enzyme oxidoreductase; putative phosphotransacetylase
   (S)-malate + NADP+ => pyruvate + CO2 + NADPH  (cytosol)
   Genes: EcHS_A2592